Oxydoreduction balance in an organism or community that the file does not name
Subsystem of iJL208 with inactive CHTNDAe (jclachance/iJL208), a genome-scale metabolic model of an organism or community that the file does not name. It holds 3 reactions and 2 genes.

reaction | equation | compartment | EC | gene rule | PMID
L methionine S oxide reductase trdrd | L Methionine S oxide + Reduced thioredoxin → H2O + L-Methionine + Oxidized thioredoxin | cytosol | - | Mfl050 | -
L methionine S oxide reductase H2O2 | Hydrogen peroxide + L-Methionine → H2O + L Methionine S oxide | cytosol | - | Mfl050 | -
thioredoxin reductase (NADPH) | H+ + NADPH + Oxidized thioredoxin → NADP+ + Reduced thioredoxin | cytosol | 1.6.4.5, 1.8.1.9 | Mfl064 | -

Genes: Mfl050, Mfl064